P2_G7 (Mvgnu/glyclact): Transport, Outer Membrane
Organism: an organism or community that the file does not name
85 reactions and 34 genes.
The model file names no subsystems; reactions are grouped by the subsystem or pathway that their identifiers have in BiGG, VMH, KEGG or MetaCyc, so a group may be only a fragment of its pathway.

reaction | equation | compartment | EC | gene rule | PMID
14GLUCANtexi: 1,4-alpha-D-glucan transport via diffusion (extracellular to periplasm) irreversible | 1,4-alpha-D-glucan [extracellular space] → 1,4-alpha-D-glucan [periplasm] | several | 2.4.1.161 | DPBBEEMP_02739 or DPBBEEMP_03230 | -
25DKGLCNtex: 2 5 diketo D gluconate transport via diffusion  extracellular to periplasm | 2,5-diketo-D-gluconate [extracellular space] ⇌ 2,5-diketo-D-gluconate [periplasm] | several | - | - | -
2OBUTtex: 2-oxobutanoate transport via diffusion (extracellular to periplasm) | 2-Oxobutanoate [extracellular space] ⇌ 2-Oxobutanoate [periplasm] | several | - | DPBBEEMP_02590 or DPBBEEMP_03717 | -
3MBtex: 3-methylbutanoic acid transport via diffusion (extracellular to periplasm) | 3-Methylbutanoic acid [extracellular space] ⇌ 3-Methylbutanoic acid [periplasm] | several | - | DPBBEEMP_02590 or DPBBEEMP_03717 | -
3_4DHBZt2: Protocatechuate outher membrane transport | 3,4-Dihydroxybenzoate [extracellular space] ⇌ 3,4-Dihydroxybenzoate [periplasm] | several | - | - | -
4ABZGLUtex: P-aminobenzoyl glutamate transport via diffusion (extracellular to periplasm) | 4-aminobenzoyl-glutamate [extracellular space] ⇌ 4-aminobenzoyl-glutamate [periplasm] | several | - | DPBBEEMP_00111 or DPBBEEMP_00873 or DPBBEEMP_04235 | -
4HBALDtex: 4-hydroxybenzaldehyde transport via diffusion (extracellular to periplasm) | 4-Hydroxybenzaldehyde [extracellular space] ⇌ 4-Hydroxybenzaldehyde [periplasm] | several | - | DPBBEEMP_02590 or DPBBEEMP_03717 | -
4HBZtex: 4-Hydroxybenzoate transport (extracellular) | 4-Hydroxybenzoate [extracellular space] ⇌ 4-Hydroxybenzoate [periplasm] | several | - | DPBBEEMP_02590 or DPBBEEMP_03717 | -
4OXPTNtex: 4 Oxopentanoate transport via diffusion | 4 Oxopentanoate [extracellular space] ⇌ 4 Oxopentanoate [periplasm] | several | - | - | -
5APTNtex: D amino valeric acid transport via diffusion  extracellular to periplasm | 5-Aminopentanoate [extracellular space] ⇌ 5-Aminopentanoate [periplasm] | several | - | - | -
ACNAMtex: N-acetylneuraminate transport via diffusion (extracellular to periplasm) | N-Acetylneuraminate [extracellular space] ⇌ N-Acetylneuraminate [periplasm] | several | - | DPBBEEMP_00111 or DPBBEEMP_00768 or DPBBEEMP_02078 or DPBBEEMP_02898 | -
ADNtex: Adenosine transport via diffusion (extracellular to periplasm) | Adenosine [extracellular space] ⇌ Adenosine [periplasm] | several | - | DPBBEEMP_02184 | -
AI2tex: Ai2 transport, outer membrane | (2R,4S)-2-methyl-2,3,3,4-tetrahydroxytetrahydrofuran [extracellular space] ⇌ (2R,4S)-2-methyl-2,3,3,4-tetrahydroxytetrahydrofuran [periplasm] | several | - | DPBBEEMP_00111 or DPBBEEMP_00873 or DPBBEEMP_04235 | -
ALAHIStex: L Alaninylhistidine transport via diffusion  extracellular to periplasm | L alaninylhistidine [extracellular space] ⇌ L alaninylhistidine [periplasm] | several | - | - | -
ALALEUtex: L Alaninylleucine transport via diffusion  extracellular to periplasm | L alaninylleucine [extracellular space] ⇌ L alaninylleucine [periplasm] | several | - | - | -
ALATHRtex: L Alaninylthreonine transport via diffusion  extracellular to periplasm | L alaninylthreonine [extracellular space] ⇌ L alaninylthreonine [periplasm] | several | - | - | -
ALATRPtex: L Alaninyltryptophan transport via diffusion  extracellular to periplasm | L alaninyltryptophan [extracellular space] ⇌ L alaninyltryptophan [periplasm] | several | - | - | -
APCtex: Ampicilin transport  extracellular | Ampicillin [extracellular space] ⇌ Ampicillin [periplasm] | several | - | - | -
ASO4tex: Arsenate transporter (extracellular to periplasm) | Arsenate [extracellular space] ⇌ Arsenate [periplasm] | several | - | DPBBEEMP_02590 or DPBBEEMP_03717 | -
BTOHtex: Butanol transport via diffusion (extracellular to periplasm) | Butanol [extracellular space] ⇌ Butanol [periplasm] | several | - | DPBBEEMP_02590 or DPBBEEMP_03717 | -
BZALCtex: Benzyl alcohol transport via diffusion (extraorganism to periplasm) | Benzyl alcohol [periplasm] ⇌ Benzyl alcohol [extracellular space] | several | - | DPBBEEMP_02590 or DPBBEEMP_03717 | -
BZALtex: Benzaldehyde transport via diffusion (Extra-organism to periplasm) | Benzaldehyde [periplasm] ⇌ Benzaldehyde [extracellular space] | several | - | DPBBEEMP_02590 or DPBBEEMP_03717 | -
BZtex: Benzoate transport via diffusion (extracellular to periplasm) | Benzoate [extracellular space] ⇌ Benzoate [periplasm] | several | - | DPBBEEMP_02590 or DPBBEEMP_03717 | -
CHOLS_ex: CHOLS LPAREN ex RPAREN | Choline sulfate [extracellular space] ⇌ Choline sulfate [periplasm] | several | - | - | -
CMtpp: Chloramphenicol transport via TolC system | Chloramphenicol [periplasm] + H+ [periplasm] → Chloramphenicol [extracellular space] + H+ [cytosol] | several | - | (DPBBEEMP_01008 and DPBBEEMP_01009 and DPBBEEMP_01010) or (DPBBEEMP_01157 and DPBBEEMP_02111 and DPBBEEMP_02112) or (DPBBEEMP_01157 and DPBBEEMP_02111 and DPBBEEMP_03466) or (DPBBEEMP_02730 and DPBBEEMP_02731 and DPBBEEMP_02732) | -
CREATtex: Creatine transport via diffusion  extracellular to periplasm | Creatine cytosol [extracellular space] ⇌ Creatine cytosol [periplasm] | several | - | - | -
CRO4tex: Cromate transport via diffusion (extracellular to periplasm) | Chromate [extracellular space] ⇌ Chromate [periplasm] | several | - | DPBBEEMP_02590 or DPBBEEMP_03717 | -
CU2tonex: Cupper transport via ton system  extracellular | Copper [extracellular space] + H+ [periplasm] → Copper [periplasm] + H+ [cytosol] | several | - | DPBBEEMP_04082 and DPBBEEMP_04083 | -
DADNtex: Deoxyadenosine transport via diffusion (extracellular to periplasm) | Deoxyadenosine [extracellular space] ⇌ Deoxyadenosine [periplasm] | several | - | DPBBEEMP_02184 | -
DCYTtex: Deoxycytidine transport via diffusion (extracellular to periplasm) | Deoxycytidine [extracellular space] ⇌ Deoxycytidine [periplasm] | several | - | DPBBEEMP_02184 | -
DDCAtexi: Fatty acid (dodecanoate) transport via facilitated irreversible diffusion (extracellular to periplasm) | Dodecanoate (n-C12:0) [extracellular space] → Dodecanoate (n-C12:0) [periplasm] | several | - | DPBBEEMP_00019 | -
DLYStex: D lysine transport via diffusion  extracellular to periplasm | D-Lysine [extracellular space] ⇌ D-Lysine [periplasm] | several | - | - | -
DOXRBCNtpp: Doxorubicin transport via TolC system | Doxorubicin [periplasm] + H+ [periplasm] → Doxorubicin [extracellular space] + H+ [cytosol] | several | - | (DPBBEEMP_01157 and DPBBEEMP_02111 and DPBBEEMP_02112) or (DPBBEEMP_01157 and DPBBEEMP_02111 and DPBBEEMP_03466) | -
DURItex: Deoxyuridine transport via diffusion (extracellular to periplasm) | Deoxyuridine [extracellular space] ⇌ Deoxyuridine [periplasm] | several | - | DPBBEEMP_02184 | -
FADtex: FAD transport, outer membrane | Flavin adenine dinucleotide oxidized [periplasm] ⇌ Flavin adenine dinucleotide oxidized [extracellular space] | several | - | DPBBEEMP_00111 or DPBBEEMP_00873 or DPBBEEMP_04235 | -
FE3DCITtonex: Ferric-dicitrate transport via ton system (extracellular) | Fe(III)dicitrate [extracellular space] + H+ [periplasm] → Fe(III)dicitrate [periplasm] + H+ [cytosol] | several | - | (DPBBEEMP_01187 and DPBBEEMP_01188) or (DPBBEEMP_04082 and DPBBEEMP_04083) or (DPBBEEMP_00611 and DPBBEEMP_01187 and DPBBEEMP_01188) or (DPBBEEMP_04082 and DPBBEEMP_04083 and DPBBEEMP_04191) | -
FE3DHBZStonex: Ferric 2,3-dihydroxybenzoylserine transport via ton system (extracellular) | Ferric 2,3-dihydroxybenzoylserine [extracellular space] + H+ [periplasm] → Ferric 2,3-dihydroxybenzoylserine [periplasm] + H+ [cytosol] | several | - | (DPBBEEMP_01187 and DPBBEEMP_01188) or (DPBBEEMP_04082 and DPBBEEMP_04083) or (DPBBEEMP_00153 and DPBBEEMP_01187 and DPBBEEMP_01188) or (DPBBEEMP_00611 and DPBBEEMP_01187 and DPBBEEMP_01188) or (DPBBEEMP_00153 and DPBBEEMP_00611 and DPBBEEMP_01187 and DPBBEEMP_01188) | -
FEENTERtonex: Fe-enterobactin transport via ton system (extracellular) | Fe-enterobactin [extracellular space] + H+ [periplasm] → Fe-enterobactin [periplasm] + H+ [cytosol] | several | - | (DPBBEEMP_04082 and DPBBEEMP_04083) or (DPBBEEMP_01187 and DPBBEEMP_01188 and DPBBEEMP_02013) or (DPBBEEMP_00611 and DPBBEEMP_01187 and DPBBEEMP_01188 and DPBBEEMP_02013) | -
FEOXAMtonex: Ferroxamine transport via ton system (extracellular) | Generic ferrioxamine-Fe-III [extracellular space] + H+ [periplasm] → Generic ferrioxamine-Fe-III [periplasm] + H+ [cytosol] | several | - | (DPBBEEMP_04082 and DPBBEEMP_04083) or (DPBBEEMP_00508 and DPBBEEMP_04082 and DPBBEEMP_04083) or (DPBBEEMP_01187 and DPBBEEMP_01188 and DPBBEEMP_01869) or (DPBBEEMP_01187 and DPBBEEMP_01188 and DPBBEEMP_02031) or (DPBBEEMP_00611 and DPBBEEMP_01187 and DPBBEEMP_01188 and DPBBEEMP_01869) or (DPBBEEMP_00611 and DPBBEEMP_01187 and DPBBEEMP_01188 and DPBBEEMP_02031) | -
FMNtex: FMN transport, outer membrane | FMN C17H19N4O9P [periplasm] ⇌ FMN C17H19N4O9P [extracellular space] | several | - | DPBBEEMP_00111 or DPBBEEMP_00873 or DPBBEEMP_04235 | -
FUSAtpp: Fusidic acid transport via TolC system | Fusidic acid [periplasm] + H+ [periplasm] → Fusidic acid [extracellular space] + H+ [cytosol] | several | - | (DPBBEEMP_01157 and DPBBEEMP_02111 and DPBBEEMP_02112) or (DPBBEEMP_01157 and DPBBEEMP_02111 and DPBBEEMP_03466) | -
GLYGLNtex: L Glycinylglutamine transport via diffusion  extracellular to periplasm | L glycinylglutamine [extracellular space] ⇌ L glycinylglutamine [periplasm] | several | - | - | -
GLYGLUtex: L Histidinylglycine transport via diffusion  extracellular to periplasm | L glycinylglutamate [extracellular space] ⇌ L glycinylglutamate [periplasm] | several | - | - | -
GLYGLYtex: L Glycinylglycine transport via diffusion  extracellular to periplasm | Glycylglycine [extracellular space] ⇌ Glycylglycine [periplasm] | several | - | - | -
GLYMETtex: L Glycinylmethionine transport via diffusion  extracellular to periplasm | L Glycinylmethionine [extracellular space] ⇌ L Glycinylmethionine [periplasm] | several | - | - | -
GLYPHEtex: L GlyPhe transport via diffusion  extracellular to periplasm | Glycylphenylalanine [extracellular space] ⇌ Glycylphenylalanine [periplasm] | several | - | - | -
GLYSERtex: L Glycinylserine transport via diffusion  extracellular to periplasm | L glycinylserine [extracellular space] ⇌ L glycinylserine [periplasm] | several | - | - | -
GUAtex: Guanine transport via diffusion (extracellular to periplasm) | Guanine [extracellular space] ⇌ Guanine [periplasm] | several | - | DPBBEEMP_02184 or DPBBEEMP_02590 or DPBBEEMP_03717 | -
HDCAtexi: Hexadecanoate transport via facilitated irreversible diffusion (extracellular to periplasm) | Hexadecanoate (n-C16:0) [extracellular space] → Hexadecanoate (n-C16:0) [periplasm] | several | - | DPBBEEMP_00019 | -
HDCEAtexi: Hexadecenoate transport via facilitated irreversible diffusion (extracellular to periplasm) | Hexadecenoate (n-C16:1) [extracellular space] → Hexadecenoate (n-C16:1) [periplasm] | several | - | DPBBEEMP_00019 | -
HISGLYtex: L Histidinylglycine transport via diffusion  extracellular to periplasm | L histidinylglycine [extracellular space] ⇌ L histidinylglycine [periplasm] | several | - | - | -
HISHIStex: L Histidinylhistidine transport via diffusion  extracellular to periplasm | L histidinylhistidine [extracellular space] ⇌ L histidinylhistidine [periplasm] | several | - | - | -
HPAtex: 4-hydroxyphenylacetate transport via diffusion (extracellular to periplasm) | 4-Hydroxyphenylacetate [extracellular space] ⇌ 4-Hydroxyphenylacetate [periplasm] | several | - | DPBBEEMP_00111 or DPBBEEMP_00768 or DPBBEEMP_00873 or DPBBEEMP_04235 | -
IBTtex: Isobutyrate transport via diffusion (extracellular to periplasm) | Isobutyrate [extracellular space] ⇌ Isobutyrate [periplasm] | several | - | DPBBEEMP_02590 or DPBBEEMP_03717 | -
INStex: Inosine transport via diffusion (extracellular to periplasm) | Inosine [extracellular space] ⇌ Inosine [periplasm] | several | - | DPBBEEMP_02184 | -
LCYSTtex: L-cysteate transport via ABC system  (extracellular to periplasm) | L-Cysteate [extracellular space] ⇌ L-Cysteate [periplasm] | several | - | DPBBEEMP_02590 or DPBBEEMP_03717 | -
LEULEUtex: Leucylleucine transport via diffusion  extracellular to periplasm | Leucylleucine [extracellular space] ⇌ Leucylleucine [periplasm] | several | - | - | -
MALTHXtexi: Maltohexaose transport via diffusion (extracellular to periplasm) irreversible | Maltohexaose [extracellular space] → Maltohexaose [periplasm] | several | - | DPBBEEMP_02739 or DPBBEEMP_03230 | -
MALTPTtexi: MaltopentaoseMaltotriose transport via diffusion (extracellular to periplasm) irreversible | Maltopentaose [extracellular space] → Maltopentaose [periplasm] | several | - | DPBBEEMP_02739 or DPBBEEMP_03230 | -
MALTTRtexi: Maltotriose transport via diffusion (extracellular to periplasm) irreversible | Maltotriose [extracellular space] → Maltotriose [periplasm] | several | - | DPBBEEMP_02739 or DPBBEEMP_03230 | -
MALTTTRtexi: MaltotetraoseMaltotriose transport via diffusion (extracellular to periplasm) irreversible | Maltotetraose [extracellular space] → Maltotetraose [periplasm] | several | - | DPBBEEMP_02739 or DPBBEEMP_03230 | -
MALTtexi: MaltoseMaltotriose transport via diffusion (extracellular to periplasm) irreversible | Maltose [extracellular space] → Maltose [periplasm] | several | - | DPBBEEMP_02739 or DPBBEEMP_03230 | -
METGLCURtex: 1-O-methyl-Beta-D-glucuronate via diffusion (extracellular) | 1-O-methyl-Beta-D-glucuronate [extracellular space] ⇌ 1-O-methyl-Beta-D-glucuronate [periplasm] | several | - | DPBBEEMP_00111 or DPBBEEMP_00873 or DPBBEEMP_04235 | -
M_Xylt1: M xylene  outer membrane porin transport | M-Xylene [extracellular space] ⇌ M-Xylene [periplasm] | several | - | - | -
N2tex: Nitrogen exchange, diffusion (extra-organism to periplasm) | Nitrogen [extracellular space] ⇌ Nitrogen [periplasm] | several | - | DPBBEEMP_02590 or DPBBEEMP_03717 | -
OCDCAtexi: Octadecanoate transport via facilitated irreversible diffusion (extracellular to periplasm) | Octadecanoate (n-C18:0) [extracellular space] → Octadecanoate (n-C18:0) [periplasm] | several | - | DPBBEEMP_00019 | -
OCDCEAtexi: Octadecenoate (n-C18:1) transport via facilitated irreversible diffusion (extracellular to periplasm) | Octadecenoate (n-C18:1) [extracellular space] → Octadecenoate (n-C18:1) [periplasm] | several | - | DPBBEEMP_00019 | -
OXFOtex: Oxalate:Formate antiporter (extracellular to periplasm) | Oxalate [extracellular space] ⇌ Oxalate [periplasm] | several | - | DPBBEEMP_02590 or DPBBEEMP_03717 | -
PHEMEtonex: Heme ton dependend transport system  extracellular to periplasm | H+ [periplasm] + Protoheme [extracellular space] → H+ [cytosol] + Protoheme [periplasm] | several | - | DPBBEEMP_02332 and DPBBEEMP_04082 and DPBBEEMP_04083 | -
PPOHtex: Propanol transport via diffusion (extracellular to periplasm) | 1-Propanol [extracellular space] ⇌ 1-Propanol [periplasm] | several | - | DPBBEEMP_02590 or DPBBEEMP_03717 | -
PTAtex: Pentanoate transport via diffusion (extracellular to periplasm) | Pentanoate [extracellular space] ⇌ Pentanoate [periplasm] | several | - | DPBBEEMP_02590 or DPBBEEMP_03717 | -
P_Xylt1: P xylene  outer membrane porin transport | P-methyltoluene [extracellular space] ⇌ P-methyltoluene [periplasm] | several | - | - | -
RHA101tex: R 3 Hydroxy acid transport diffusion C101  extracellular to periplasm | 3 Hydroxy 4Z decenic acid [periplasm] ⇌ 3 Hydroxy 4Z decenic acid [extracellular space] | several | - | - | -
SALCHS4FEtonex: Salmochelin S4 Fe III transport via ton system extracellular | H+ [periplasm] + Salmochelin-S4-Fe-III [extracellular space] → H+ [cytosol] + Salmochelin-S4-Fe-III [periplasm] | several | - | (DPBBEEMP_01187 and DPBBEEMP_01188) or (DPBBEEMP_00611 and DPBBEEMP_01187 and DPBBEEMP_01188) or (DPBBEEMP_00153 and DPBBEEMP_00611 and DPBBEEMP_01187 and DPBBEEMP_01188) or (DPBBEEMP_00611 and DPBBEEMP_01187 and DPBBEEMP_01188 and DPBBEEMP_02013) | -
SHEMEtonex: Siroheme ton dependend transport system  extracellular to periplasm | H+ [periplasm] + Siroheme [extracellular space] → H+ [cytosol] + Siroheme [periplasm] | several | - | DPBBEEMP_02332 and DPBBEEMP_04082 and DPBBEEMP_04083 | -
TNTtex: Trinitrotoluene transport via diffusion  extracellular to periplasm  irreversible | 2 4 6 Trinitrotoluene [extracellular space] → 2 4 6 Trinitrotoluene [periplasm] | several | - | - | -
TOLtex: Toluene  outer membrane porin transport | Toluene [extracellular space] ⇌ Toluene [periplasm] | several | - | DPBBEEMP_02590 or DPBBEEMP_03717 | -
TTDCAtexi: Tetradecanoate transport via facilitated irreversible diffusion (extracellular to periplasm) | Tetradecanoate (n-C14:0) [extracellular space] → Tetradecanoate (n-C14:0) [periplasm] | several | - | DPBBEEMP_00019 | -
TTDCEAtexi: Tetradecenoate transport via facilitated irreversible diffusion (extracellular to periplasm) | Tetradecenoate (n-C14:1) [extracellular space] → Tetradecenoate (n-C14:1) [periplasm] | several | - | DPBBEEMP_00019 | -
TTRCYCtpp: Tetracycline transport via TolC system | H+ [periplasm] + Tetracycline [periplasm] → H+ [cytosol] + Tetracycline [extracellular space] | several | - | (DPBBEEMP_01008 and DPBBEEMP_01009 and DPBBEEMP_01010) or (DPBBEEMP_01157 and DPBBEEMP_02111 and DPBBEEMP_02112) or (DPBBEEMP_01157 and DPBBEEMP_02111 and DPBBEEMP_03466) or (DPBBEEMP_02730 and DPBBEEMP_02731 and DPBBEEMP_02732) | -
URItex: Uridine transport via diffusion (extracellular to periplasm) | Uridine [extracellular space] ⇌ Uridine [periplasm] | several | - | DPBBEEMP_02184 | -
VANLNtex: Vanillin transport via diffusion  extracellular to periplasm | Vanillin [extracellular space] ⇌ Vanillin [periplasm] | several | - | - | -
VANLTtex: Vanillate transport via diffusion  extracellular to periplasm | Vanillate [extracellular space] ⇌ Vanillate [periplasm] | several | - | - | -
NOVBCNtex: Novobiocin transport via diffusion (extracellular to periplasm) | Novobiocin [extracellular space] ⇌ Novobiocin [periplasm] | several | - | none (spontaneous) | -
NOVBCNtpp: Novobiocin transport via TolC system | H+ [periplasm] + Novobiocin [periplasm] → H+ [cytosol] + Novobiocin [extracellular space] | several | - | (DPBBEEMP_01157 and DPBBEEMP_02111 and DPBBEEMP_02112) or (DPBBEEMP_01157 and DPBBEEMP_02111 and DPBBEEMP_03466) | -